PS_utrecht_gapfilled_RCH2-N-Acetyl-D-glucosamine (NJPBioInfoProjects/bf768_final_project_psimiae_database): Glutathione metabolism
Organism: an organism or community that the file does not name
3 reactions.
The model file names no subsystems; reactions are grouped by the subsystem or pathway that their identifiers have in BiGG, VMH, KEGG or MetaCyc, so a group may be only a fragment of its pathway.

1. L-Glutamate:L-cysteine gamma-ligase (ADP-forming) (rxn00646_c0), EC 6.3.2.2
   ATP + L-Glutamate + L-Cysteine → H+ + gamma-Glutamylcysteine + Phosphate + ADP  (cytosol)

2. gamma-L-Glutamyl-L-cysteine:glycine ligase (ADP-forming) (rxn00351_c0), EC 6.3.2.3
   gamma-Glutamylcysteine + ATP + Glycine → GSH + H+ + ADP + Phosphate  (cytosol)

3. Isocitrate:NADP+ oxidoreductase (decarboxylating) (rxn00198_c0), EC 1.1.1.42
   NADP + Isocitrate → CO2 + 2-Oxoglutarate + NADPH  (cytosol)